SRR9220400.asm1 (Gibbons-Lab/2021_microbiome_course_data): Heavy Metal Tolerance
Organism: an organism or community that the file does not name
6 reactions and 3 genes.
The model file names no subsystems; reactions are grouped by the subsystem or pathway that their identifiers have in BiGG, VMH, KEGG or MetaCyc, so a group may be only a fragment of its pathway.

1. Arsenite transporter via proton antiport  periplasm
   Arsenite [cytosol] + H+ [periplasm] -> Arsenite [periplasm] + H+ [cytosol]
   Genes: k141_41_27

2. Cadmium  Cd2  transport out via proton antiport  cytosolexternal
   Cadmium [cytosol] + H+ [periplasm] -> Cadmium [extracellular space] + H+ [cytosol]
   Genes: k141_145_9

3. Cadmium  Cd2  transport out via proton antiport  periplasmexternal
   Cadmium [periplasm] + H+ [periplasm] -> Cadmium [extracellular space] + H+ [cytosol]
   Genes: k141_145_9

4. Copper  Cu2  transport out via proton antiport  periplasm
   Copper [cytosol] + H+ [periplasm] + Potassium [periplasm] -> Copper [periplasm] + H+ [cytosol] + Potassium [cytosol]
   Genes: k141_51_54

5. Zinc  Zn2  transport out via proton antiport  cytosolexternal
   H+ [periplasm] + Zinc [cytosol] -> H+ [cytosol] + Zinc [extracellular space]
   Genes: k141_145_9

6. Zinc  Zn2  transport out via proton antiport  periplasmexternal
   H+ [periplasm] + Zinc [periplasm] -> H+ [cytosol] + Zinc [extracellular space]
   Genes: k141_145_9

Genes: k141_41_27, k141_145_9, k141_51_54